Glycerophospholipid metabolism in Pelosinus fermentans JBW45
Subsystem of KBase model GCF_000271665.2, a genome-scale metabolic model of Pelosinus fermentans JBW45. It holds 48 reactions and 12 genes.
The model file names no subsystems; reactions are grouped by the subsystem or pathway that their identifiers have in BiGG, VMH, KEGG or MetaCyc, so a group may be only a fragment of its pathway.

reaction | equation | compartment | EC | gene rule | PMID
ethanolamine ammonia-lyase (acetaldehyde-forming) | Aminoethanol => NH3 + Acetaldehyde | cytosol | 4.3.1.7 | JBW_RS23165 or JBW_RS23160 | -
diacylglycerol kinase (n-C14:1) | ATP + 1,2-Diacyl-sn-glycerol ditetradec-7-enoyl <=> ADP + 1,2-ditetradec-7-enoyl-sn-glycerol 3-phosphate | cytosol | 2.7.1.107 | JBW_RS09395 | -
CDP-diacylglycerol synthetase (n-C14:1) | CTP + 1,2-ditetradec-7-enoyl-sn-glycerol 3-phosphate <=> PPi + H+ + CDP-1,2-ditetradec-7-enoylglycerol | cytosol | 2.7.7.41 | JBW_RS09990 | -
Phosphatidylserine syntase (n-C14:1) | L-Serine + CDP-1,2-ditetradec-7-enoylglycerol => CMP + 2 H+ + phosphatidylserine ditetradec-7-enoyl | cytosol | 2.7.8.8 | JBW_RS11165 | -
Phosphatidylserine decarboxylase (n-C14:1) | 2 H+ + phosphatidylserine ditetradec-7-enoyl <=> CO2 + phosphatidylethanolamine ditetradec-7-enoyl | cytosol | 4.1.1.65 | JBW_RS11160 | -
sn-Glycerol-3-phosphate:NADP+ 2-oxidoreductase | NADP + Glycerol-3-phosphate <=> NADPH + H+ + Glycerone-phosphate | cytosol | 1.1.1.94 | JBW_RS01095 | -
sn-Glycerol-3-phosphate:NAD+ 2-oxidoreductase | NAD + Glycerol-3-phosphate <=> NADH + H+ + Glycerone-phosphate | cytosol | 1.1.1.8, 1.1.1.94 | JBW_RS01095 | -
sn-Glycerol-3-phosphate:(acceptor) 2-oxidoreductase | FAD + H+ + Glycerol-3-phosphate <=> Glycerone-phosphate + FADH2 | cytosol | 1.1.5.3, 1.1.99.5 | JBW_RS04350 or JBW_RS04345 | -
glycerol-3-phosphate acyltransferase (C18:0) | H+ + Glycerol-3-phosphate + Octadecanoyl-ACP => ACP + 1-octadecanoyl-sn-glycerol 3-phosphate | cytosol | 2.3.1.15 | JBW_RS11765 and JBW_RS10530 | -
1-octadecanoyl-sn-glycerol 3-phosphate O-acyltransferase (n-C18:0) | 2 H+ + Octadecanoyl-ACP + 1-octadecanoyl-sn-glycerol 3-phosphate => ACP + 1,2-dioctadecanoyl-sn-glycerol 3-phosphate | cytosol | 2.3.1.51 | JBW_RS11805 | -
CDP-diacylglycerol synthetase (n-C18:0) | CTP + 1,2-dioctadecanoyl-sn-glycerol 3-phosphate <=> PPi + H+ + CDP-1,2-dioctadecanoylglycerol | cytosol | 2.7.7.41 | JBW_RS09990 | -
Phosphatidylserine syntase (n-C18:0) | L-Serine + CDP-1,2-dioctadecanoylglycerol => CMP + 2 H+ + phosphatidylserine dioctadecanoyl | cytosol | 2.7.8.8 | JBW_RS11165 | -
Phosphatidylserine decarboxylase (n-C18:0) | 2 H+ + phosphatidylserine dioctadecanoyl <=> CO2 + phosphatidylethanolamine dioctadecanoyl | cytosol | 4.1.1.65 | JBW_RS11160 | -
Phosphatidylglycerol synthase (n-C18:0) | Glycerol-3-phosphate + CDP-1,2-dioctadecanoylglycerol => CMP + Phosphatidylglycerophosphate dioctadecanoyl | cytosol | 2.7.8.5 | - | -
phosphatidylglycerol phosphate phosphatase (n-C18:0) | H2O + Phosphatidylglycerophosphate dioctadecanoyl => Phosphate + H+ + Phosphatidylglycerol dioctadecanoyl | cytosol | 3.1.3.27 | - | -
diacylglycerol kinase (n-C18:0) | ATP + 1,2-Diacyl-sn-glycerol dioctadecanoyl <=> ADP + 1,2-dioctadecanoyl-sn-glycerol 3-phosphate | cytosol | 2.7.1.107 | JBW_RS09395 | -
diacylglycerol kinase (n-C18:1) | ATP + 1,2-Diacyl-sn-glycerol dioctadec-11-enoyl <=> ADP + 1,2-dioctadec-11-enoyl-sn-glycerol 3-phosphate | cytosol | 2.7.1.107 | JBW_RS09395 | -
CDP-diacylglycerol synthetase (n-C18:1) | CTP + 1,2-dioctadec-11-enoyl-sn-glycerol 3-phosphate <=> PPi + H+ + CDP-1,2-dioctadec-11-enoylglycerol | cytosol | 2.7.7.41 | JBW_RS09990 | -
Phosphatidylserine syntase (n-C18:1) | L-Serine + CDP-1,2-dioctadec-11-enoylglycerol => CMP + 2 H+ + phosphatidylserine dioctadec-11-enoyl | cytosol | 2.7.8.8 | JBW_RS11165 | -
Phosphatidylserine decarboxylase (n-C18:1) | 2 H+ + phosphatidylserine dioctadec-11-enoyl <=> CO2 + phosphatidylethanolamine dioctadec-11-enoyl | cytosol | 4.1.1.65 | JBW_RS11160 | -
diacylglycerol kinase (n-C16:0) | ATP + 1,2-Diacyl-sn-glycerol dihexadecanoyl <=> ADP + 1,2-dihexadecanoyl-sn-glycerol 3-phosphate | cytosol | 2.7.1.107 | JBW_RS09395 | -
CDP-diacylglycerol synthetase (n-C16:0) | CTP + 1,2-dihexadecanoyl-sn-glycerol 3-phosphate <=> PPi + H+ + CDP-1,2-dihexadecanoylglycerol | cytosol | 2.7.7.41 | JBW_RS09990 | -
Phosphatidylserine syntase (n-C16:0) | L-Serine + CDP-1,2-dihexadecanoylglycerol => CMP + 2 H+ + phosphatidylserine dihexadecanoyl | cytosol | 2.7.8.8 | JBW_RS11165 | -
Phosphatidylserine decarboxylase (n-C16:0) | 2 H+ + phosphatidylserine dihexadecanoyl <=> CO2 + phosphatidylethanolamine dihexadecanoyl | cytosol | 4.1.1.65 | JBW_RS11160 | -
glycerol-3-phosphate acyltransferase (C12:0) | Glycerol-3-phosphate + Dodecanoyl-ACP => ACP + 1-dodecanoyl-sn-glycerol 3-phosphate | cytosol | 2.3.1.15 | JBW_RS11765 and JBW_RS10530 | -
1-tetradecanoyl-sn-glycerol 3-phosphate O-acyltransferase (n-C12:0) | H+ + Dodecanoyl-ACP + 1-dodecanoyl-sn-glycerol 3-phosphate => ACP + 1,2-didodecanoyl-sn-glycerol 3-phosphate | cytosol | 2.3.1.51 | JBW_RS11805 | -
CDP-diacylglycerol synthetase (n-C12:0) | CTP + 1,2-didodecanoyl-sn-glycerol 3-phosphate <=> PPi + H+ + CDP-1,2-didodecanoylglycerol | cytosol | 2.7.7.41 | JBW_RS09990 | -
Phosphatidylserine syntase (n-C12:0) | L-Serine + CDP-1,2-didodecanoylglycerol => CMP + 2 H+ + phosphatidylserine didodecanoyl | cytosol | 2.7.8.8 | JBW_RS11165 | -
Phosphatidylserine decarboxylase (n-C12:0) | 2 H+ + phosphatidylserine didodecanoyl <=> CO2 + phosphatidylethanolamine didodecanoyl | cytosol | 4.1.1.65 | JBW_RS11160 | -
diacylglycerol kinase (n-C12:0) | ATP + 1,2-Diacyl-sn-glycerol didodecanoyl <=> ADP + 1,2-didodecanoyl-sn-glycerol 3-phosphate | cytosol | 2.7.1.107 | JBW_RS09395 | -
glycerol-3-phosphate acyltransferase (C14:0) | Glycerol-3-phosphate + Myristoyl-ACP => ACP + 1-tetradecanoyl-sn-glycerol 3-phosphate | cytosol | 2.3.1.15 | JBW_RS11765 and JBW_RS10530 | -
1-tetradecanoyl-sn-glycerol 3-phosphate O-acyltransferase (n-C14:0) | H+ + Myristoyl-ACP + 1-tetradecanoyl-sn-glycerol 3-phosphate => ACP + 1,2-ditetradecanoyl-sn-glycerol 3-phosphate | cytosol | 2.3.1.51 | JBW_RS11805 | -
CDP-diacylglycerol synthetase (n-C14:0) | CTP + 1,2-ditetradecanoyl-sn-glycerol 3-phosphate <=> PPi + H+ + CDP-1,2-ditetradecanoylglycerol | cytosol | 2.7.7.41 | JBW_RS09990 | -
Phosphatidylserine syntase (n-C14:0) | L-Serine + CDP-1,2-ditetradecanoylglycerol => CMP + 2 H+ + phosphatidylserine ditetradecanoyl | cytosol | 2.7.8.8 | JBW_RS11165 | -
Phosphatidylserine decarboxylase (n-C14:0) | 2 H+ + phosphatidylserine ditetradecanoyl <=> CO2 + phosphatidylethanolamine ditetradecanoyl | cytosol | 4.1.1.65 | JBW_RS11160 | -
diacylglycerol kinase (n-C14:0) | ATP + 1,2-Diacyl-sn-glycerol ditetradecanoyl <=> ADP + 1,2-ditetradecanoyl-sn-glycerol 3-phosphate | cytosol | 2.7.1.107 | JBW_RS09395 | -
glycerol-3-phosphate acyltransferase (C18:1) | 2 H+ + Glycerol-3-phosphate + Octadecenoyl-ACP => ACP + 1-octadec-11-enoyl-sn-glycerol 3-phosphate | cytosol | 2.3.1.15 | JBW_RS11765 and JBW_RS10530 | -
1-octadec-7-enoyl-sn-glycerol 3-phosphate O-acyltransferase (n-C18:1) | H+ + Octadecenoyl-ACP + 1-octadec-11-enoyl-sn-glycerol 3-phosphate => ACP + 1,2-dioctadec-11-enoyl-sn-glycerol 3-phosphate | cytosol | 2.3.1.51 | JBW_RS11805 | -
glycerol-3-phosphate acyltransferase (C14:1) | 2 H+ + Glycerol-3-phosphate + Tetradecenoyl-ACP => ACP + 1-tetradec-7-enoyl-sn-glycerol 3-phosphate | cytosol | 2.3.1.15 | JBW_RS11765 and JBW_RS10530 | -
1-tetradec-7-enoyl-sn-glycerol 3-phosphate O-acyltransferase (n-C14:1) | H+ + Tetradecenoyl-ACP + 1-tetradec-7-enoyl-sn-glycerol 3-phosphate => ACP + 1,2-ditetradec-7-enoyl-sn-glycerol 3-phosphate | cytosol | 2.3.1.51 | JBW_RS11805 | -
glycerol-3-phosphate acyltransferase (C16:1) | 2 H+ + Glycerol-3-phosphate + Hexadecenoyl-ACP => ACP + 1-hexadec-9-enoyl-sn-glycerol 3-phosphate | cytosol | 2.3.1.15 | JBW_RS11765 and JBW_RS10530 | -
1-hexadec-7-enoyl-sn-glycerol 3-phosphate O-acyltransferase (n-C16:1) | H+ + Hexadecenoyl-ACP + 1-hexadec-9-enoyl-sn-glycerol 3-phosphate => ACP + 1,2-dihexadec-9-enoyl-sn-glycerol 3-phosphate | cytosol | 2.3.1.51 | JBW_RS11805 | -
CDP-diacylglycerol synthetase (n-C16:1) | CTP + 1,2-dihexadec-9-enoyl-sn-glycerol 3-phosphate <=> PPi + H+ + CDP-1,2-dihexadec-9-enoylglycerol | cytosol | 2.7.7.41 | JBW_RS09990 | -
Phosphatidylserine syntase (n-C16:1) | L-Serine + CDP-1,2-dihexadec-9-enoylglycerol => CMP + 2 H+ + phosphatidylserine dihexadec-9-enoyl | cytosol | 2.7.8.8 | JBW_RS11165 | -
Phosphatidylserine decarboxylase (n-C16:1) | 2 H+ + phosphatidylserine dihexadec-9-enoyl <=> CO2 + phosphatidylethanolamine dihexadec-9enoyl | cytosol | 4.1.1.65 | JBW_RS11160 | -
diacylglycerol kinase (n-C16:1) | ATP + 1,2-Diacyl-sn-glycerol dihexadec-9-enoyl <=> ADP + 1,2-dihexadec-9-enoyl-sn-glycerol 3-phosphate | cytosol | 2.7.1.107 | JBW_RS09395 | -
glycerol-3-phosphate acyltransferase (C16:0) | 2 H+ + Glycerol-3-phosphate + Palmitoyl-ACP => ACP + 1-hexadecanoyl-sn-glycerol 3-phosphate | cytosol | 2.3.1.15 | JBW_RS11765 and JBW_RS10530 | -
1-hexadecanoyl-sn-glycerol 3-phosphate O-acyltransferase (n-C16:0) | H+ + Palmitoyl-ACP + 1-hexadecanoyl-sn-glycerol 3-phosphate => ACP + 1,2-dihexadecanoyl-sn-glycerol 3-phosphate | cytosol | 2.3.1.51 | JBW_RS11805 | -